Cardiolipin synthase (CRLS1, UniProt Q9UJA2) (part 69 of 108)

Organism: Homo sapiens

Reactions catalysed:
PG(i-12:0/i-21:0) + CDP-DG(a-13:0/i-18:0) => CL(i-12:0/i-21:0/a-13:0/i-18:0) + Cytidine monophosphate
PG(i-12:0/i-21:0) + CDP-DG(a-13:0/i-19:0) => CL(i-12:0/i-21:0/a-13:0/i-19:0) + Cytidine monophosphate
PG(i-12:0/i-21:0) + CDP-DG(a-13:0/i-20:0) => CL(i-12:0/i-21:0/a-13:0/i-20:0) + Cytidine monophosphate
PG(i-12:0/i-21:0) + CDP-DG(a-13:0/i-21:0) => CL(i-12:0/i-21:0/a-13:0/i-21:0) + Cytidine monophosphate
PG(i-12:0/i-21:0) + CDP-DG(a-13:0/i-22:0) => CL(i-12:0/i-21:0/a-13:0/i-22:0) + Cytidine monophosphate
PG(i-12:0/i-21:0) + CDP-DG(a-13:0/i-24:0) => CL(i-12:0/i-21:0/a-13:0/i-24:0) + Cytidine monophosphate
PG(i-12:0/i-21:0) + CDP-DG(a-15:0/18:2(9Z,11Z)) => CL(i-12:0/i-21:0/a-15:0/18:2(9Z,11Z)) + Cytidine monophosphate
PG(i-12:0/i-21:0) + CDP-DG(a-15:0/a-13:0) => CL(i-12:0/i-21:0/a-15:0/a-13:0) + Cytidine monophosphate
PG(i-12:0/i-21:0) + CDP-DG(a-15:0/a-15:0) => CL(i-12:0/i-21:0/a-15:0/a-15:0) + Cytidine monophosphate
PG(i-12:0/i-21:0) + CDP-DG(a-15:0/a-17:0) => CL(i-12:0/i-21:0/a-15:0/a-17:0) + Cytidine monophosphate
PG(i-12:0/i-21:0) + CDP-DG(a-15:0/a-21:0) => CL(i-12:0/i-21:0/a-15:0/a-21:0) + Cytidine monophosphate
PG(i-12:0/i-21:0) + CDP-DG(a-15:0/a-25:0) => CL(i-12:0/i-21:0/a-15:0/a-25:0) + Cytidine monophosphate
PG(i-12:0/i-21:0) + CDP-DG(a-15:0/i-12:0) => CL(i-12:0/i-21:0/a-15:0/i-12:0) + Cytidine monophosphate
PG(i-12:0/i-21:0) + CDP-DG(a-15:0/i-13:0) => CL(i-12:0/i-21:0/a-15:0/i-13:0) + Cytidine monophosphate
PG(i-12:0/i-21:0) + CDP-DG(a-15:0/i-14:0) => CL(i-12:0/i-21:0/a-15:0/i-14:0) + Cytidine monophosphate
PG(i-12:0/i-21:0) + CDP-DG(a-15:0/i-15:0) => CL(i-12:0/i-21:0/a-15:0/i-15:0) + Cytidine monophosphate
PG(i-12:0/i-21:0) + CDP-DG(a-15:0/i-16:0) => CL(i-12:0/i-21:0/a-15:0/i-16:0) + Cytidine monophosphate
PG(i-12:0/i-21:0) + CDP-DG(a-15:0/i-17:0) => CL(i-12:0/i-21:0/a-15:0/i-17:0) + Cytidine monophosphate
PG(i-12:0/i-21:0) + CDP-DG(a-15:0/i-18:0) => CL(i-12:0/i-21:0/a-15:0/i-18:0) + Cytidine monophosphate
PG(i-12:0/i-21:0) + CDP-DG(a-15:0/i-19:0) => CL(i-12:0/i-21:0/a-15:0/i-19:0) + Cytidine monophosphate
PG(i-12:0/i-21:0) + CDP-DG(a-15:0/i-20:0) => CL(i-12:0/i-21:0/a-15:0/i-20:0) + Cytidine monophosphate
PG(i-12:0/i-21:0) + CDP-DG(a-15:0/i-21:0) => CL(i-12:0/i-21:0/a-15:0/i-21:0) + Cytidine monophosphate
PG(i-12:0/i-21:0) + CDP-DG(a-15:0/i-22:0) => CL(i-12:0/i-21:0/a-15:0/i-22:0) + Cytidine monophosphate
PG(i-12:0/i-21:0) + CDP-DG(a-15:0/i-24:0) => CL(i-12:0/i-21:0/a-15:0/i-24:0) + Cytidine monophosphate
PG(i-12:0/i-21:0) + CDP-DG(a-17:0/18:2(9Z,11Z)) => CL(i-12:0/i-21:0/a-17:0/18:2(9Z,11Z)) + Cytidine monophosphate
PG(i-12:0/i-21:0) + CDP-DG(a-17:0/a-13:0) => CL(i-12:0/i-21:0/a-17:0/a-13:0) + Cytidine monophosphate
PG(i-12:0/i-21:0) + CDP-DG(a-17:0/a-15:0) => CL(i-12:0/i-21:0/a-17:0/a-15:0) + Cytidine monophosphate
PG(i-12:0/i-21:0) + CDP-DG(a-17:0/a-17:0) => CL(i-12:0/i-21:0/a-17:0/a-17:0) + Cytidine monophosphate
PG(i-12:0/i-21:0) + CDP-DG(a-17:0/a-21:0) => CL(i-12:0/i-21:0/a-17:0/a-21:0) + Cytidine monophosphate
PG(i-12:0/i-21:0) + CDP-DG(a-17:0/a-25:0) => CL(i-12:0/i-21:0/a-17:0/a-25:0) + Cytidine monophosphate
PG(i-12:0/i-21:0) + CDP-DG(a-17:0/i-12:0) => CL(i-12:0/i-21:0/a-17:0/i-12:0) + Cytidine monophosphate
PG(i-12:0/i-21:0) + CDP-DG(a-17:0/i-13:0) => CL(i-12:0/i-21:0/a-17:0/i-13:0) + Cytidine monophosphate
PG(i-12:0/i-21:0) + CDP-DG(a-17:0/i-14:0) => CL(i-12:0/i-21:0/a-17:0/i-14:0) + Cytidine monophosphate
PG(i-12:0/i-21:0) + CDP-DG(a-17:0/i-15:0) => CL(i-12:0/i-21:0/a-17:0/i-15:0) + Cytidine monophosphate
PG(i-12:0/i-21:0) + CDP-DG(a-17:0/i-16:0) => CL(i-12:0/i-21:0/a-17:0/i-16:0) + Cytidine monophosphate
PG(i-12:0/i-21:0) + CDP-DG(a-17:0/i-17:0) => CL(i-12:0/i-21:0/a-17:0/i-17:0) + Cytidine monophosphate
PG(i-12:0/i-21:0) + CDP-DG(a-17:0/i-18:0) => CL(i-12:0/i-21:0/a-17:0/i-18:0) + Cytidine monophosphate
PG(i-12:0/i-21:0) + CDP-DG(a-17:0/i-19:0) => CL(i-12:0/i-21:0/a-17:0/i-19:0) + Cytidine monophosphate
PG(i-12:0/i-21:0) + CDP-DG(a-17:0/i-20:0) => CL(i-12:0/i-21:0/a-17:0/i-20:0) + Cytidine monophosphate
PG(i-12:0/i-21:0) + CDP-DG(a-17:0/i-21:0) => CL(i-12:0/i-21:0/a-17:0/i-21:0) + Cytidine monophosphate
PG(i-12:0/i-21:0) + CDP-DG(a-17:0/i-22:0) => CL(i-12:0/i-21:0/a-17:0/i-22:0) + Cytidine monophosphate
PG(i-12:0/i-21:0) + CDP-DG(a-17:0/i-24:0) => CL(i-12:0/i-21:0/a-17:0/i-24:0) + Cytidine monophosphate
PG(i-12:0/i-21:0) + CDP-DG(a-21:0/18:2(9Z,11Z)) => CL(i-12:0/i-21:0/a-21:0/18:2(9Z,11Z)) + Cytidine monophosphate
PG(i-12:0/i-21:0) + CDP-DG(a-21:0/a-13:0) => CL(i-12:0/i-21:0/a-21:0/a-13:0) + Cytidine monophosphate
PG(i-12:0/i-21:0) + CDP-DG(a-21:0/a-15:0) => CL(i-12:0/i-21:0/a-21:0/a-15:0) + Cytidine monophosphate
PG(i-12:0/i-21:0) + CDP-DG(a-21:0/a-17:0) => CL(i-12:0/i-21:0/a-21:0/a-17:0) + Cytidine monophosphate
PG(i-12:0/i-21:0) + CDP-DG(a-21:0/a-21:0) => CL(i-12:0/i-21:0/a-21:0/a-21:0) + Cytidine monophosphate
PG(i-12:0/i-21:0) + CDP-DG(a-21:0/a-25:0) => CL(i-12:0/i-21:0/a-21:0/a-25:0) + Cytidine monophosphate
PG(i-12:0/i-21:0) + CDP-DG(a-21:0/i-12:0) => CL(i-12:0/i-21:0/a-21:0/i-12:0) + Cytidine monophosphate
PG(i-12:0/i-21:0) + CDP-DG(a-21:0/i-13:0) => CL(i-12:0/i-21:0/a-21:0/i-13:0) + Cytidine monophosphate
PG(i-12:0/i-21:0) + CDP-DG(a-21:0/i-14:0) => CL(i-12:0/i-21:0/a-21:0/i-14:0) + Cytidine monophosphate
PG(i-12:0/i-21:0) + CDP-DG(a-21:0/i-15:0) => CL(i-12:0/i-21:0/a-21:0/i-15:0) + Cytidine monophosphate
PG(i-12:0/i-21:0) + CDP-DG(a-21:0/i-16:0) => CL(i-12:0/i-21:0/a-21:0/i-16:0) + Cytidine monophosphate
PG(i-12:0/i-21:0) + CDP-DG(a-21:0/i-17:0) => CL(i-12:0/i-21:0/a-21:0/i-17:0) + Cytidine monophosphate
PG(i-12:0/i-21:0) + CDP-DG(a-21:0/i-18:0) => CL(i-12:0/i-21:0/a-21:0/i-18:0) + Cytidine monophosphate
PG(i-12:0/i-21:0) + CDP-DG(a-21:0/i-19:0) => CL(i-12:0/i-21:0/a-21:0/i-19:0) + Cytidine monophosphate
PG(i-12:0/i-21:0) + CDP-DG(a-21:0/i-20:0) => CL(i-12:0/i-21:0/a-21:0/i-20:0) + Cytidine monophosphate
PG(i-12:0/i-21:0) + CDP-DG(a-21:0/i-21:0) => CL(i-12:0/i-21:0/a-21:0/i-21:0) + Cytidine monophosphate
PG(i-12:0/i-21:0) + CDP-DG(a-21:0/i-22:0) => CL(i-12:0/i-21:0/a-21:0/i-22:0) + Cytidine monophosphate
PG(i-12:0/i-21:0) + CDP-DG(a-21:0/i-24:0) => CL(i-12:0/i-21:0/a-21:0/i-24:0) + Cytidine monophosphate
PG(i-12:0/i-21:0) + CDP-DG(a-25:0/18:2(9Z,11Z)) => CL(i-12:0/i-21:0/a-25:0/18:2(9Z,11Z)) + Cytidine monophosphate
PG(i-12:0/i-21:0) + CDP-DG(a-25:0/a-13:0) => CL(i-12:0/i-21:0/a-25:0/a-13:0) + Cytidine monophosphate
PG(i-12:0/i-21:0) + CDP-DG(a-25:0/a-15:0) => CL(i-12:0/i-21:0/a-25:0/a-15:0) + Cytidine monophosphate
PG(i-12:0/i-21:0) + CDP-DG(a-25:0/a-17:0) => CL(i-12:0/i-21:0/a-25:0/a-17:0) + Cytidine monophosphate
PG(i-12:0/i-21:0) + CDP-DG(a-25:0/a-21:0) => CL(i-12:0/i-21:0/a-25:0/a-21:0) + Cytidine monophosphate
PG(i-12:0/i-21:0) + CDP-DG(a-25:0/a-25:0) => CL(i-12:0/i-21:0/a-25:0/a-25:0) + Cytidine monophosphate
PG(i-12:0/i-21:0) + CDP-DG(a-25:0/i-12:0) => CL(i-12:0/i-21:0/a-25:0/i-12:0) + Cytidine monophosphate
PG(i-12:0/i-21:0) + CDP-DG(a-25:0/i-13:0) => CL(i-12:0/i-21:0/a-25:0/i-13:0) + Cytidine monophosphate
PG(i-12:0/i-21:0) + CDP-DG(a-25:0/i-14:0) => CL(i-12:0/i-21:0/a-25:0/i-14:0) + Cytidine monophosphate
PG(i-12:0/i-21:0) + CDP-DG(a-25:0/i-15:0) => CL(i-12:0/i-21:0/a-25:0/i-15:0) + Cytidine monophosphate
PG(i-12:0/i-21:0) + CDP-DG(a-25:0/i-16:0) => CL(i-12:0/i-21:0/a-25:0/i-16:0) + Cytidine monophosphate
PG(i-12:0/i-21:0) + CDP-DG(a-25:0/i-17:0) => CL(i-12:0/i-21:0/a-25:0/i-17:0) + Cytidine monophosphate
PG(i-12:0/i-21:0) + CDP-DG(a-25:0/i-18:0) => CL(i-12:0/i-21:0/a-25:0/i-18:0) + Cytidine monophosphate
PG(i-12:0/i-21:0) + CDP-DG(a-25:0/i-19:0) => CL(i-12:0/i-21:0/a-25:0/i-19:0) + Cytidine monophosphate
PG(i-12:0/i-21:0) + CDP-DG(a-25:0/i-20:0) => CL(i-12:0/i-21:0/a-25:0/i-20:0) + Cytidine monophosphate
PG(i-12:0/i-21:0) + CDP-DG(a-25:0/i-21:0) => CL(i-12:0/i-21:0/a-25:0/i-21:0) + Cytidine monophosphate
PG(i-12:0/i-21:0) + CDP-DG(a-25:0/i-22:0) => CL(i-12:0/i-21:0/a-25:0/i-22:0) + Cytidine monophosphate
PG(i-12:0/i-21:0) + CDP-DG(a-25:0/i-24:0) => CL(i-12:0/i-21:0/a-25:0/i-24:0) + Cytidine monophosphate
PG(i-12:0/i-21:0) + CDP-DG(i-12:0/18:2(9Z,11Z)) => CL(i-12:0/i-21:0/i-12:0/18:2(9Z,11Z)) + Cytidine monophosphate
PG(i-12:0/i-21:0) + CDP-DG(i-12:0/a-13:0) => CL(i-12:0/i-21:0/i-12:0/a-13:0) + Cytidine monophosphate
PG(i-12:0/i-21:0) + CDP-DG(i-12:0/a-15:0) => CL(i-12:0/i-21:0/i-12:0/a-15:0) + Cytidine monophosphate
PG(i-12:0/i-21:0) + CDP-DG(i-12:0/a-17:0) => CL(i-12:0/i-21:0/i-12:0/a-17:0) + Cytidine monophosphate
PG(i-12:0/i-21:0) + CDP-DG(i-12:0/a-21:0) => CL(i-12:0/i-21:0/i-12:0/a-21:0) + Cytidine monophosphate
PG(i-12:0/i-21:0) + CDP-DG(i-12:0/a-25:0) => CL(i-12:0/i-21:0/i-12:0/a-25:0) + Cytidine monophosphate
PG(i-12:0/i-21:0) + CDP-DG(i-12:0/i-12:0) => CL(i-12:0/i-21:0/i-12:0/i-12:0) + Cytidine monophosphate
PG(i-12:0/i-21:0) + CDP-DG(i-12:0/i-13:0) => CL(i-12:0/i-21:0/i-12:0/i-13:0) + Cytidine monophosphate
PG(i-12:0/i-21:0) + CDP-DG(i-12:0/i-14:0) => CL(i-12:0/i-21:0/i-12:0/i-14:0) + Cytidine monophosphate
PG(i-12:0/i-21:0) + CDP-DG(i-12:0/i-15:0) => CL(i-12:0/i-21:0/i-12:0/i-15:0) + Cytidine monophosphate
PG(i-12:0/i-21:0) + CDP-DG(i-12:0/i-16:0) => CL(i-12:0/i-21:0/i-12:0/i-16:0) + Cytidine monophosphate
PG(i-12:0/i-21:0) + CDP-DG(i-12:0/i-17:0) => CL(i-12:0/i-21:0/i-12:0/i-17:0) + Cytidine monophosphate
PG(i-12:0/i-21:0) + CDP-DG(i-12:0/i-18:0) => CL(i-12:0/i-21:0/i-12:0/i-18:0) + Cytidine monophosphate
PG(i-12:0/i-21:0) + CDP-DG(i-12:0/i-19:0) => CL(i-12:0/i-21:0/i-12:0/i-19:0) + Cytidine monophosphate
PG(i-12:0/i-21:0) + CDP-DG(i-12:0/i-20:0) => CL(i-12:0/i-21:0/i-12:0/i-20:0) + Cytidine monophosphate
PG(i-12:0/i-21:0) + CDP-DG(i-12:0/i-21:0) => CL(i-12:0/i-21:0/i-12:0/i-21:0) + Cytidine monophosphate
PG(i-12:0/i-21:0) + CDP-DG(i-12:0/i-22:0) => CL(i-12:0/i-21:0/i-12:0/i-22:0) + Cytidine monophosphate
PG(i-12:0/i-21:0) + CDP-DG(i-12:0/i-24:0) => CL(i-12:0/i-21:0/i-12:0/i-24:0) + Cytidine monophosphate
PG(i-12:0/i-21:0) + CDP-DG(i-13:0/18:2(9Z,11Z)) => CL(i-12:0/i-21:0/i-13:0/18:2(9Z,11Z)) + Cytidine monophosphate
PG(i-12:0/i-21:0) + CDP-DG(i-13:0/a-13:0) => CL(i-12:0/i-21:0/i-13:0/a-13:0) + Cytidine monophosphate
PG(i-12:0/i-21:0) + CDP-DG(i-13:0/a-15:0) => CL(i-12:0/i-21:0/i-13:0/a-15:0) + Cytidine monophosphate
PG(i-12:0/i-21:0) + CDP-DG(i-13:0/a-17:0) => CL(i-12:0/i-21:0/i-13:0/a-17:0) + Cytidine monophosphate
PG(i-12:0/i-21:0) + CDP-DG(i-13:0/a-21:0) => CL(i-12:0/i-21:0/i-13:0/a-21:0) + Cytidine monophosphate
PG(i-12:0/i-21:0) + CDP-DG(i-13:0/a-25:0) => CL(i-12:0/i-21:0/i-13:0/a-25:0) + Cytidine monophosphate
PG(i-12:0/i-21:0) + CDP-DG(i-13:0/i-12:0) => CL(i-12:0/i-21:0/i-13:0/i-12:0) + Cytidine monophosphate
PG(i-12:0/i-21:0) + CDP-DG(i-13:0/i-13:0) => CL(i-12:0/i-21:0/i-13:0/i-13:0) + Cytidine monophosphate
PG(i-12:0/i-21:0) + CDP-DG(i-13:0/i-14:0) => CL(i-12:0/i-21:0/i-13:0/i-14:0) + Cytidine monophosphate
PG(i-12:0/i-21:0) + CDP-DG(i-13:0/i-15:0) => CL(i-12:0/i-21:0/i-13:0/i-15:0) + Cytidine monophosphate
PG(i-12:0/i-21:0) + CDP-DG(i-13:0/i-16:0) => CL(i-12:0/i-21:0/i-13:0/i-16:0) + Cytidine monophosphate
PG(i-12:0/i-21:0) + CDP-DG(i-13:0/i-17:0) => CL(i-12:0/i-21:0/i-13:0/i-17:0) + Cytidine monophosphate
PG(i-12:0/i-21:0) + CDP-DG(i-13:0/i-18:0) => CL(i-12:0/i-21:0/i-13:0/i-18:0) + Cytidine monophosphate
PG(i-12:0/i-21:0) + CDP-DG(i-13:0/i-19:0) => CL(i-12:0/i-21:0/i-13:0/i-19:0) + Cytidine monophosphate
PG(i-12:0/i-21:0) + CDP-DG(i-13:0/i-20:0) => CL(i-12:0/i-21:0/i-13:0/i-20:0) + Cytidine monophosphate
PG(i-12:0/i-21:0) + CDP-DG(i-13:0/i-21:0) => CL(i-12:0/i-21:0/i-13:0/i-21:0) + Cytidine monophosphate
PG(i-12:0/i-21:0) + CDP-DG(i-13:0/i-22:0) => CL(i-12:0/i-21:0/i-13:0/i-22:0) + Cytidine monophosphate
PG(i-12:0/i-21:0) + CDP-DG(i-13:0/i-24:0) => CL(i-12:0/i-21:0/i-13:0/i-24:0) + Cytidine monophosphate
PG(i-12:0/i-21:0) + CDP-DG(i-14:0/18:2(9Z,11Z)) => CL(i-12:0/i-21:0/i-14:0/18:2(9Z,11Z)) + Cytidine monophosphate
PG(i-12:0/i-21:0) + CDP-DG(i-14:0/a-13:0) => CL(i-12:0/i-21:0/i-14:0/a-13:0) + Cytidine monophosphate
PG(i-12:0/i-21:0) + CDP-DG(i-14:0/a-15:0) => CL(i-12:0/i-21:0/i-14:0/a-15:0) + Cytidine monophosphate
PG(i-12:0/i-21:0) + CDP-DG(i-14:0/a-17:0) => CL(i-12:0/i-21:0/i-14:0/a-17:0) + Cytidine monophosphate
PG(i-12:0/i-21:0) + CDP-DG(i-14:0/a-21:0) => CL(i-12:0/i-21:0/i-14:0/a-21:0) + Cytidine monophosphate
PG(i-12:0/i-21:0) + CDP-DG(i-14:0/a-25:0) => CL(i-12:0/i-21:0/i-14:0/a-25:0) + Cytidine monophosphate
PG(i-12:0/i-21:0) + CDP-DG(i-14:0/i-12:0) => CL(i-12:0/i-21:0/i-14:0/i-12:0) + Cytidine monophosphate
PG(i-12:0/i-21:0) + CDP-DG(i-14:0/i-13:0) => CL(i-12:0/i-21:0/i-14:0/i-13:0) + Cytidine monophosphate
PG(i-12:0/i-21:0) + CDP-DG(i-14:0/i-14:0) => CL(i-12:0/i-21:0/i-14:0/i-14:0) + Cytidine monophosphate
PG(i-12:0/i-21:0) + CDP-DG(i-14:0/i-15:0) => CL(i-12:0/i-21:0/i-14:0/i-15:0) + Cytidine monophosphate
PG(i-12:0/i-21:0) + CDP-DG(i-14:0/i-16:0) => CL(i-12:0/i-21:0/i-14:0/i-16:0) + Cytidine monophosphate
PG(i-12:0/i-21:0) + CDP-DG(i-14:0/i-17:0) => CL(i-12:0/i-21:0/i-14:0/i-17:0) + Cytidine monophosphate
PG(i-12:0/i-21:0) + CDP-DG(i-14:0/i-18:0) => CL(i-12:0/i-21:0/i-14:0/i-18:0) + Cytidine monophosphate
PG(i-12:0/i-21:0) + CDP-DG(i-14:0/i-19:0) => CL(i-12:0/i-21:0/i-14:0/i-19:0) + Cytidine monophosphate
PG(i-12:0/i-21:0) + CDP-DG(i-14:0/i-20:0) => CL(i-12:0/i-21:0/i-14:0/i-20:0) + Cytidine monophosphate
PG(i-12:0/i-21:0) + CDP-DG(i-14:0/i-21:0) => CL(i-12:0/i-21:0/i-14:0/i-21:0) + Cytidine monophosphate
PG(i-12:0/i-21:0) + CDP-DG(i-14:0/i-22:0) => CL(i-12:0/i-21:0/i-14:0/i-22:0) + Cytidine monophosphate
PG(i-12:0/i-21:0) + CDP-DG(i-14:0/i-24:0) => CL(i-12:0/i-21:0/i-14:0/i-24:0) + Cytidine monophosphate
PG(i-12:0/i-21:0) + CDP-DG(i-15:0/18:2(9Z,11Z)) => CL(i-12:0/i-21:0/i-15:0/18:2(9Z,11Z)) + Cytidine monophosphate
PG(i-12:0/i-21:0) + CDP-DG(i-15:0/a-13:0) => CL(i-12:0/i-21:0/i-15:0/a-13:0) + Cytidine monophosphate
PG(i-12:0/i-21:0) + CDP-DG(i-15:0/a-15:0) => CL(i-12:0/i-21:0/i-15:0/a-15:0) + Cytidine monophosphate
PG(i-12:0/i-21:0) + CDP-DG(i-15:0/a-17:0) => CL(i-12:0/i-21:0/i-15:0/a-17:0) + Cytidine monophosphate
PG(i-12:0/i-21:0) + CDP-DG(i-15:0/a-21:0) => CL(i-12:0/i-21:0/i-15:0/a-21:0) + Cytidine monophosphate
PG(i-12:0/i-21:0) + CDP-DG(i-15:0/a-25:0) => CL(i-12:0/i-21:0/i-15:0/a-25:0) + Cytidine monophosphate
PG(i-12:0/i-21:0) + CDP-DG(i-15:0/i-12:0) => CL(i-12:0/i-21:0/i-15:0/i-12:0) + Cytidine monophosphate
PG(i-12:0/i-21:0) + CDP-DG(i-15:0/i-13:0) => CL(i-12:0/i-21:0/i-15:0/i-13:0) + Cytidine monophosphate
PG(i-12:0/i-21:0) + CDP-DG(i-15:0/i-14:0) => CL(i-12:0/i-21:0/i-15:0/i-14:0) + Cytidine monophosphate
PG(i-12:0/i-21:0) + CDP-DG(i-15:0/i-15:0) => CL(i-12:0/i-21:0/i-15:0/i-15:0) + Cytidine monophosphate
PG(i-12:0/i-21:0) + CDP-DG(i-15:0/i-16:0) => CL(i-12:0/i-21:0/i-15:0/i-16:0) + Cytidine monophosphate
PG(i-12:0/i-21:0) + CDP-DG(i-15:0/i-17:0) => CL(i-12:0/i-21:0/i-15:0/i-17:0) + Cytidine monophosphate
PG(i-12:0/i-21:0) + CDP-DG(i-15:0/i-18:0) => CL(i-12:0/i-21:0/i-15:0/i-18:0) + Cytidine monophosphate
PG(i-12:0/i-21:0) + CDP-DG(i-15:0/i-19:0) => CL(i-12:0/i-21:0/i-15:0/i-19:0) + Cytidine monophosphate
PG(i-12:0/i-21:0) + CDP-DG(i-15:0/i-20:0) => CL(i-12:0/i-21:0/i-15:0/i-20:0) + Cytidine monophosphate
PG(i-12:0/i-21:0) + CDP-DG(i-15:0/i-21:0) => CL(i-12:0/i-21:0/i-15:0/i-21:0) + Cytidine monophosphate
PG(i-12:0/i-21:0) + CDP-DG(i-15:0/i-22:0) => CL(i-12:0/i-21:0/i-15:0/i-22:0) + Cytidine monophosphate
PG(i-12:0/i-21:0) + CDP-DG(i-15:0/i-24:0) => CL(i-12:0/i-21:0/i-15:0/i-24:0) + Cytidine monophosphate
PG(i-12:0/i-21:0) + CDP-DG(i-16:0/18:2(9Z,11Z)) => CL(i-12:0/i-21:0/i-16:0/18:2(9Z,11Z)) + Cytidine monophosphate
PG(i-12:0/i-21:0) + CDP-DG(i-16:0/a-13:0) => CL(i-12:0/i-21:0/i-16:0/a-13:0) + Cytidine monophosphate
PG(i-12:0/i-21:0) + CDP-DG(i-16:0/a-15:0) => CL(i-12:0/i-21:0/i-16:0/a-15:0) + Cytidine monophosphate
PG(i-12:0/i-21:0) + CDP-DG(i-16:0/a-17:0) => CL(i-12:0/i-21:0/i-16:0/a-17:0) + Cytidine monophosphate
PG(i-12:0/i-21:0) + CDP-DG(i-16:0/a-21:0) => CL(i-12:0/i-21:0/i-16:0/a-21:0) + Cytidine monophosphate
PG(i-12:0/i-21:0) + CDP-DG(i-16:0/a-25:0) => CL(i-12:0/i-21:0/i-16:0/a-25:0) + Cytidine monophosphate
PG(i-12:0/i-21:0) + CDP-DG(i-16:0/i-12:0) => CL(i-12:0/i-21:0/i-16:0/i-12:0) + Cytidine monophosphate
PG(i-12:0/i-21:0) + CDP-DG(i-16:0/i-13:0) => CL(i-12:0/i-21:0/i-16:0/i-13:0) + Cytidine monophosphate
PG(i-12:0/i-21:0) + CDP-DG(i-16:0/i-14:0) => CL(i-12:0/i-21:0/i-16:0/i-14:0) + Cytidine monophosphate
PG(i-12:0/i-21:0) + CDP-DG(i-16:0/i-15:0) => CL(i-12:0/i-21:0/i-16:0/i-15:0) + Cytidine monophosphate
PG(i-12:0/i-21:0) + CDP-DG(i-16:0/i-16:0) => CL(i-12:0/i-21:0/i-16:0/i-16:0) + Cytidine monophosphate
PG(i-12:0/i-21:0) + CDP-DG(i-16:0/i-17:0) => CL(i-12:0/i-21:0/i-16:0/i-17:0) + Cytidine monophosphate
PG(i-12:0/i-21:0) + CDP-DG(i-16:0/i-18:0) => CL(i-12:0/i-21:0/i-16:0/i-18:0) + Cytidine monophosphate
PG(i-12:0/i-21:0) + CDP-DG(i-16:0/i-19:0) => CL(i-12:0/i-21:0/i-16:0/i-19:0) + Cytidine monophosphate
PG(i-12:0/i-21:0) + CDP-DG(i-16:0/i-20:0) => CL(i-12:0/i-21:0/i-16:0/i-20:0) + Cytidine monophosphate
PG(i-12:0/i-21:0) + CDP-DG(i-16:0/i-21:0) => CL(i-12:0/i-21:0/i-16:0/i-21:0) + Cytidine monophosphate
PG(i-12:0/i-21:0) + CDP-DG(i-16:0/i-22:0) => CL(i-12:0/i-21:0/i-16:0/i-22:0) + Cytidine monophosphate
PG(i-12:0/i-21:0) + CDP-DG(i-16:0/i-24:0) => CL(i-12:0/i-21:0/i-16:0/i-24:0) + Cytidine monophosphate
PG(i-12:0/i-21:0) + CDP-DG(i-17:0/18:2(9Z,11Z)) => CL(i-12:0/i-21:0/i-17:0/18:2(9Z,11Z)) + Cytidine monophosphate
PG(i-12:0/i-21:0) + CDP-DG(i-17:0/a-13:0) => CL(i-12:0/i-21:0/i-17:0/a-13:0) + Cytidine monophosphate
PG(i-12:0/i-21:0) + CDP-DG(i-17:0/a-15:0) => CL(i-12:0/i-21:0/i-17:0/a-15:0) + Cytidine monophosphate
PG(i-12:0/i-21:0) + CDP-DG(i-17:0/a-17:0) => CL(i-12:0/i-21:0/i-17:0/a-17:0) + Cytidine monophosphate
PG(i-12:0/i-21:0) + CDP-DG(i-17:0/a-21:0) => CL(i-12:0/i-21:0/i-17:0/a-21:0) + Cytidine monophosphate
PG(i-12:0/i-21:0) + CDP-DG(i-17:0/a-25:0) => CL(i-12:0/i-21:0/i-17:0/a-25:0) + Cytidine monophosphate
PG(i-12:0/i-21:0) + CDP-DG(i-17:0/i-12:0) => CL(i-12:0/i-21:0/i-17:0/i-12:0) + Cytidine monophosphate
PG(i-12:0/i-21:0) + CDP-DG(i-17:0/i-13:0) => CL(i-12:0/i-21:0/i-17:0/i-13:0) + Cytidine monophosphate
PG(i-12:0/i-21:0) + CDP-DG(i-17:0/i-14:0) => CL(i-12:0/i-21:0/i-17:0/i-14:0) + Cytidine monophosphate
PG(i-12:0/i-21:0) + CDP-DG(i-17:0/i-15:0) => CL(i-12:0/i-21:0/i-17:0/i-15:0) + Cytidine monophosphate
PG(i-12:0/i-21:0) + CDP-DG(i-17:0/i-16:0) => CL(i-12:0/i-21:0/i-17:0/i-16:0) + Cytidine monophosphate
PG(i-12:0/i-21:0) + CDP-DG(i-17:0/i-17:0) => CL(i-12:0/i-21:0/i-17:0/i-17:0) + Cytidine monophosphate
PG(i-12:0/i-21:0) + CDP-DG(i-17:0/i-18:0) => CL(i-12:0/i-21:0/i-17:0/i-18:0) + Cytidine monophosphate
PG(i-12:0/i-21:0) + CDP-DG(i-17:0/i-19:0) => CL(i-12:0/i-21:0/i-17:0/i-19:0) + Cytidine monophosphate
PG(i-12:0/i-21:0) + CDP-DG(i-17:0/i-20:0) => CL(i-12:0/i-21:0/i-17:0/i-20:0) + Cytidine monophosphate
PG(i-12:0/i-21:0) + CDP-DG(i-17:0/i-21:0) => CL(i-12:0/i-21:0/i-17:0/i-21:0) + Cytidine monophosphate
PG(i-12:0/i-21:0) + CDP-DG(i-17:0/i-22:0) => CL(i-12:0/i-21:0/i-17:0/i-22:0) + Cytidine monophosphate
PG(i-12:0/i-21:0) + CDP-DG(i-17:0/i-24:0) => CL(i-12:0/i-21:0/i-17:0/i-24:0) + Cytidine monophosphate
PG(i-12:0/i-21:0) + CDP-DG(i-18:0/18:2(9Z,11Z)) => CL(i-12:0/i-21:0/i-18:0/18:2(9Z,11Z)) + Cytidine monophosphate
PG(i-12:0/i-21:0) + CDP-DG(i-18:0/a-13:0) => CL(i-12:0/i-21:0/i-18:0/a-13:0) + Cytidine monophosphate
PG(i-12:0/i-21:0) + CDP-DG(i-18:0/a-15:0) => CL(i-12:0/i-21:0/i-18:0/a-15:0) + Cytidine monophosphate
PG(i-12:0/i-21:0) + CDP-DG(i-18:0/a-17:0) => CL(i-12:0/i-21:0/i-18:0/a-17:0) + Cytidine monophosphate
PG(i-12:0/i-21:0) + CDP-DG(i-18:0/a-21:0) => CL(i-12:0/i-21:0/i-18:0/a-21:0) + Cytidine monophosphate
PG(i-12:0/i-21:0) + CDP-DG(i-18:0/a-25:0) => CL(i-12:0/i-21:0/i-18:0/a-25:0) + Cytidine monophosphate
PG(i-12:0/i-21:0) + CDP-DG(i-18:0/i-12:0) => CL(i-12:0/i-21:0/i-18:0/i-12:0) + Cytidine monophosphate
PG(i-12:0/i-21:0) + CDP-DG(i-18:0/i-13:0) => CL(i-12:0/i-21:0/i-18:0/i-13:0) + Cytidine monophosphate
PG(i-12:0/i-21:0) + CDP-DG(i-18:0/i-14:0) => CL(i-12:0/i-21:0/i-18:0/i-14:0) + Cytidine monophosphate
PG(i-12:0/i-21:0) + CDP-DG(i-18:0/i-15:0) => CL(i-12:0/i-21:0/i-18:0/i-15:0) + Cytidine monophosphate
PG(i-12:0/i-21:0) + CDP-DG(i-18:0/i-16:0) => CL(i-12:0/i-21:0/i-18:0/i-16:0) + Cytidine monophosphate
PG(i-12:0/i-21:0) + CDP-DG(i-18:0/i-17:0) => CL(i-12:0/i-21:0/i-18:0/i-17:0) + Cytidine monophosphate
PG(i-12:0/i-21:0) + CDP-DG(i-18:0/i-18:0) => CL(i-12:0/i-21:0/i-18:0/i-18:0) + Cytidine monophosphate
PG(i-12:0/i-21:0) + CDP-DG(i-18:0/i-19:0) => CL(i-12:0/i-21:0/i-18:0/i-19:0) + Cytidine monophosphate
PG(i-12:0/i-21:0) + CDP-DG(i-18:0/i-20:0) => CL(i-12:0/i-21:0/i-18:0/i-20:0) + Cytidine monophosphate
PG(i-12:0/i-21:0) + CDP-DG(i-18:0/i-21:0) => CL(i-12:0/i-21:0/i-18:0/i-21:0) + Cytidine monophosphate
PG(i-12:0/i-21:0) + CDP-DG(i-18:0/i-22:0) => CL(i-12:0/i-21:0/i-18:0/i-22:0) + Cytidine monophosphate
PG(i-12:0/i-21:0) + CDP-DG(i-18:0/i-24:0) => CL(i-12:0/i-21:0/i-18:0/i-24:0) + Cytidine monophosphate
PG(i-12:0/i-21:0) + CDP-DG(i-19:0/18:2(9Z,11Z)) => CL(i-12:0/i-21:0/i-19:0/18:2(9Z,11Z)) + Cytidine monophosphate
PG(i-12:0/i-21:0) + CDP-DG(i-19:0/a-13:0) => CL(i-12:0/i-21:0/i-19:0/a-13:0) + Cytidine monophosphate
PG(i-12:0/i-21:0) + CDP-DG(i-19:0/a-15:0) => CL(i-12:0/i-21:0/i-19:0/a-15:0) + Cytidine monophosphate
PG(i-12:0/i-21:0) + CDP-DG(i-19:0/a-17:0) => CL(i-12:0/i-21:0/i-19:0/a-17:0) + Cytidine monophosphate
PG(i-12:0/i-21:0) + CDP-DG(i-19:0/a-21:0) => CL(i-12:0/i-21:0/i-19:0/a-21:0) + Cytidine monophosphate
PG(i-12:0/i-21:0) + CDP-DG(i-19:0/a-25:0) => CL(i-12:0/i-21:0/i-19:0/a-25:0) + Cytidine monophosphate
PG(i-12:0/i-21:0) + CDP-DG(i-19:0/i-12:0) => CL(i-12:0/i-21:0/i-19:0/i-12:0) + Cytidine monophosphate
PG(i-12:0/i-21:0) + CDP-DG(i-19:0/i-13:0) => CL(i-12:0/i-21:0/i-19:0/i-13:0) + Cytidine monophosphate
PG(i-12:0/i-21:0) + CDP-DG(i-19:0/i-14:0) => CL(i-12:0/i-21:0/i-19:0/i-14:0) + Cytidine monophosphate
PG(i-12:0/i-21:0) + CDP-DG(i-19:0/i-15:0) => CL(i-12:0/i-21:0/i-19:0/i-15:0) + Cytidine monophosphate
PG(i-12:0/i-21:0) + CDP-DG(i-19:0/i-16:0) => CL(i-12:0/i-21:0/i-19:0/i-16:0) + Cytidine monophosphate
PG(i-12:0/i-21:0) + CDP-DG(i-19:0/i-17:0) => CL(i-12:0/i-21:0/i-19:0/i-17:0) + Cytidine monophosphate
PG(i-12:0/i-21:0) + CDP-DG(i-19:0/i-18:0) => CL(i-12:0/i-21:0/i-19:0/i-18:0) + Cytidine monophosphate
PG(i-12:0/i-21:0) + CDP-DG(i-19:0/i-19:0) => CL(i-12:0/i-21:0/i-19:0/i-19:0) + Cytidine monophosphate
PG(i-12:0/i-21:0) + CDP-DG(i-19:0/i-20:0) => CL(i-12:0/i-21:0/i-19:0/i-20:0) + Cytidine monophosphate
PG(i-12:0/i-21:0) + CDP-DG(i-19:0/i-21:0) => CL(i-12:0/i-21:0/i-19:0/i-21:0) + Cytidine monophosphate
PG(i-12:0/i-21:0) + CDP-DG(i-19:0/i-22:0) => CL(i-12:0/i-21:0/i-19:0/i-22:0) + Cytidine monophosphate
PG(i-12:0/i-21:0) + CDP-DG(i-19:0/i-24:0) => CL(i-12:0/i-21:0/i-19:0/i-24:0) + Cytidine monophosphate
PG(i-12:0/i-21:0) + CDP-DG(i-20:0/18:2(9Z,11Z)) => CL(i-12:0/i-21:0/i-20:0/18:2(9Z,11Z)) + Cytidine monophosphate
PG(i-12:0/i-21:0) + CDP-DG(i-20:0/a-13:0) => CL(i-12:0/i-21:0/i-20:0/a-13:0) + Cytidine monophosphate
PG(i-12:0/i-21:0) + CDP-DG(i-20:0/a-17:0) => CL(i-12:0/i-21:0/i-20:0/a-17:0) + Cytidine monophosphate
PG(i-12:0/i-21:0) + CDP-DG(i-20:0/a-21:0) => CL(i-12:0/i-21:0/i-20:0/a-21:0) + Cytidine monophosphate
PG(i-12:0/i-21:0) + CDP-DG(i-20:0/a-25:0) => CL(i-12:0/i-21:0/i-20:0/a-25:0) + Cytidine monophosphate
PG(i-12:0/i-21:0) + CDP-DG(i-20:0/i-12:0) => CL(i-12:0/i-21:0/i-20:0/i-12:0) + Cytidine monophosphate
PG(i-12:0/i-21:0) + CDP-DG(i-20:0/i-13:0) => CL(i-12:0/i-21:0/i-20:0/i-13:0) + Cytidine monophosphate
PG(i-12:0/i-21:0) + CDP-DG(i-20:0/i-14:0) => CL(i-12:0/i-21:0/i-20:0/i-14:0) + Cytidine monophosphate
PG(i-12:0/i-21:0) + CDP-DG(i-20:0/i-15:0) => CL(i-12:0/i-21:0/i-20:0/i-15:0) + Cytidine monophosphate
PG(i-12:0/i-21:0) + CDP-DG(i-20:0/i-16:0) => CL(i-12:0/i-21:0/i-20:0/i-16:0) + Cytidine monophosphate
PG(i-12:0/i-21:0) + CDP-DG(i-20:0/i-17:0) => CL(i-12:0/i-21:0/i-20:0/i-17:0) + Cytidine monophosphate
PG(i-12:0/i-21:0) + CDP-DG(i-20:0/i-18:0) => CL(i-12:0/i-21:0/i-20:0/i-18:0) + Cytidine monophosphate
PG(i-12:0/i-21:0) + CDP-DG(i-20:0/i-19:0) => CL(i-12:0/i-21:0/i-20:0/i-19:0) + Cytidine monophosphate
PG(i-12:0/i-21:0) + CDP-DG(i-20:0/i-20:0) => CL(i-12:0/i-21:0/i-20:0/i-20:0) + Cytidine monophosphate
PG(i-12:0/i-21:0) + CDP-DG(i-20:0/i-21:0) => CL(i-12:0/i-21:0/i-20:0/i-21:0) + Cytidine monophosphate